Organism: Rattus norvegicus
Category: Metabolite Pathway / Metabolic
Propagated by homology from SMP0024549

Summary
A triglyceride (TG, triacylglycerol, TAG, or triacylglyceride) is an ester derived from glycerol and three fatty acids. Triglycerides are the main constituents of body fat in humans and other animals, as well as vegetable fat. They are also present in the blood to enable the bidirectional transference of adipose fat and blood glucose from the liver, and are a major component of human skin oils (Wikipedia). De novo biosynthesis of triglycerides is also known as the phosphatidic acid pathway, and it is mainly associated with the liver and adipose tissue. All membrane-localized enzymes are coloured dark green in the image. First, dihydroxyacetone phosphate (or glycerone phosphate) from glycolysis is used by the cytosolic enzyme glycerol-3-phosphate dehydrogenase [NAD(+)] to synthesize sn-glycerol 3-phosphate. Second, the mitochondrial outer membrane enzyme glycerol-3-phosphate acyltransferase esterifies an acyl-group to the sn-1 position of sn-glycerol 3-phosphate to form 1-acyl-sn-glycerol 3-phosphate (lysophosphatidic acid or LPA). The next three steps are localized to the endoplasmic reticulum membrane. The enzyme 1-acyl-sn-glycerol-3-phosphate acyltransferase converts LPA into phosphatidic acid (1,2-diacyl-sn-glycerol 3-phosphate) by esterifying an acyl-group to the sn-2 position of the glycerol backbone. Next, magnesium-dependent phosphatidate phosphatase catalyzes the conversion of phosphatidic acid into diacylglycerol. Last, the enzyme diacylglycerol O-acyltransferase synthesizes triacylglycerol from diacylglycerol and a fatty acyl-CoA.

Reactions
1. NADH + Dihydroxyacetone phosphate + Hydrogen Ion => NAD + Glycerol 3-phosphate; catalyst: Glycerol-3-phosphate dehydrogenase [NAD(+)], cytoplasmic (Gpd1l)
2. gamma-Linolenoyl-CoA + Glycerol 3-phosphate => Coenzyme A + LPA(18:3(6Z,9Z,12Z)/0:0); catalyst: Glycerol-3-phosphate acyltransferase 2, mitochondrial (Gpat2)
3. Transport: LPA(18:3(6Z,9Z,12Z)/0:0) [Mitochondrial Outer Membrane] => LPA(18:3(6Z,9Z,12Z)/0:0) [Endoplasmic Reticulum Membrane]
4. Gondoyl-CoA + LPA(18:3(6Z,9Z,12Z)/0:0) => Coenzyme A + PA(18:3(6Z,9Z,12Z)/20:1(11Z)); catalyst: 1-acylglycerol-3-phosphate O-acyltransferase 1
5. Water + PA(18:3(6Z,9Z,12Z)/20:1(11Z)) => DG(18:3(6Z,9Z,12Z)/20:1(11Z)/0:0) + Phosphate; catalyst: Lipin 2
6. DG(18:3(6Z,9Z,12Z)/20:1(11Z)/0:0) + Osbondoyl-CoA => Coenzyme A + TG(18:3(6Z,9Z,12Z)/20:1(11Z)/22:5(4Z,7Z,10Z,13Z,16Z)); catalyst: Diacylglycerol O-acyltransferase (Dgat1)

Linked pathways
Glycolysis via Dihydroxyacetone phosphate

Proteins
Glycerol-3-phosphate dehydrogenase [NAD(+)] (Gpd1l, D3ZAP9); Glycerol-3-phosphate acyltransferase 2, mitochondrial (Gpat2, D3ZI76); 1-acylglycerol-3-phosphate O-acyltransferase 1; Lipin 2; Diacylglycerol O-acyltransferase 1 (Dgat1, Q9ERM3)

Metabolites
Coenzyme A; DG(18:3(6Z,9Z,12Z)/20:1(11Z)/0:0); Dihydroxyacetone phosphate; Glycerol 3-phosphate; Gondoyl-CoA; Hydrogen Ion; LPA(18:3(6Z,9Z,12Z)/0:0); NAD; NADH; Osbondoyl-CoA; PA(18:3(6Z,9Z,12Z)/20:1(11Z)); Phosphate; TG(18:3(6Z,9Z,12Z)/20:1(11Z)/22:5(4Z,7Z,10Z,13Z,16Z)); Water; gamma-Linolenoyl-CoA

References
PMID 15057822, PMID 22673903

Pathway: De Novo Triacylglycerol Biosynthesis TG(18:3(6Z,9Z,12Z)/20:1(11Z)/22:5(4Z,7Z,10Z,13Z,16Z)) (SMP0090969, PW091989)